One subsystem of KBase model GCF_000091545.1, a genome-scale metabolic model of Thermus thermophilus HB8: 9 reactions and 8 genes.
The model file names no subsystems; reactions are grouped by the subsystem or pathway that their identifiers have in BiGG, VMH, KEGG or MetaCyc, so a group may be only a fragment of its pathway.

reaction | equation | compartment | EC | gene rule | PMID
UDP-N-acetylmuramate:NADP+ oxidoreductase | NADP + UDP-MurNAc ⇌ NADPH + H+ + UDP-N-acetylglucosamine enolpyruvate | cytosol | 1.1.1.158, 1.3.1.98 | TTH_RS05530 [TTHA1086] | -
Phosphoenolpyruvate:UDP-N-acetyl-D-glucosamine 1-carboxyvinyl-transferase | UDP-N-acetylglucosamine + Phosphoenolpyruvate ⇌ Phosphate + UDP-N-acetylglucosamine enolpyruvate | cytosol | 2.5.1.7 | murA [TTHA0140] | -
Acetyl-CoA:D-glucosamine-1-phosphate N-acetyltransferase | Acetyl-CoA + D-Glucosamine1-phosphate → CoA + H+ + N-Acetyl-D-glucosamine1-phosphate | cytosol | 2.3.1.157 | glmU [TTHA0385] | -
UTP:N-acetyl-alpha-D-glucosamine-1-phosphate uridylyltransferase | UTP + N-Acetyl-D-glucosamine1-phosphate ⇌ PPi + UDP-N-acetylglucosamine | cytosol | 2.7.7.23 | glmU [TTHA0385] | -
UDP-N-acetyl-D-glucosamine 2-epimerase | H2O + UDP-N-acetylglucosamine → UDP + N-Acetyl-D-mannosamine | cytosol | 3.2.1.183, 5.1.3.14 | wecB [TTHA1314] | -
UDP-N-acetyl-D-glucosamine 4-epimerase | UDP-N-acetylglucosamine ⇌ UDP-N-acetyl-D-galactosamine | cytosol | 5.1.3.2, 5.1.3.7 | TTH_RS03070 [TTHA0591] | -
UDP-N-acetyl-D-glucosamine 2-epimerase | UDP-N-acetylglucosamine ⇌ UDP-N-acetyl-D-mannosamine | cytosol | 5.1.3.14 | wecB [TTHA1314] | -
D-Glucosamine 1-phosphate 1,6-phosphomutase | D-Glucosamine1-phosphate ⇌ D-Glucosamine phosphate | cytosol | 5.4.2.10 | glmM [TTHA1056] and TTH_RS07230 [TTHA1428] | -
D-glucosamine-6-phosphate aminohydrolase (ketol isomerizing) | H2O + D-Glucosamine phosphate → NH3 + D-fructose-6-phosphate | cytosol | 3.5.99.6 | TTH_RS07285 [TTHA1439] | -

Subsystem: Amino sugar and nucleotide sugar metabolism